Arginine and proline metabolism in Staphylococcus aureus (strain ED98)
Subsystem of Path2Models BMID000000140730, a genome-scale metabolic model of Staphylococcus aureus (strain ED98). It holds 39 reactions and 30 genes.
The model assigns no subsystems; reactions are grouped by the KEGG pathway of their KEGG reaction, so a group may be only a fragment of its pathway. Arrows are two-way because the pipeline did not curate directions.

1. L-Glutamate:ammonia ligase (ADP-forming) (MNXR32767_i), EC 6.3.1.2
   H(+) + L-glutamine zwitterion + ADP + phosphate <=> NH4(+) + ATP + L-glutamate  (intracellular)
   Genes: SAAV_1283
   KEGG R00253

2. L-glutamate:NAD+ oxidoreductase (deaminating) (MNXR32818_i), EC 1.4.1.2, 1.4.1.3, 1.4.1.4
   H2O + NAD(+) + L-glutamate <=> H(+) + NADH(2-) + NH4(+) + 2-oxoglutarate  (intracellular)
   Genes: SAAV_0919 or SAAV_0414 or SAAV_0415
   KEGG R00243

3. L-Ornithine:2-oxo-acid aminotransferase (MNXR32762_i), EC 2.6.1.13
   L-ornithinium(1+) + 2-oxoglutarate <=> L-glutamic 5-semialdehyde zwitterion + L-glutamate  (intracellular)
   Genes: SAAV_0153 or SAAV_0918
   KEGG R00667

4. L-Glutamate 5-semialdehyde:NAD+ oxidoreductase (MNXR32297_i), EC 1.5.1.12
   H2O + L-glutamic 5-semialdehyde zwitterion + NAD(+) <=> 2 H(+) + NADH(2-) + L-glutamate  (intracellular)
   Genes: SAAV_2620
   KEGG R00245

5. (S)-1-pyrroline-5-carboxylate:NAD+ oxidoreductase (MNXR32068_i), EC 1.5.1.-, 1.5.1.12
   2 H2O + (S)-1-pyrroline-5-carboxylate + NAD(+) <=> H(+) + NADH(2-) + L-glutamate  (intracellular)
   Genes: SAAV_2620
   KEGG R00707

6. (S)-1-pyrroline-5-carboxylate:NADP+ oxidoreductase (MNXR32829_i), EC 1.5.1.12
   2 H2O + (S)-1-pyrroline-5-carboxylate + NADP(+) <=> H(+) + NADPH + L-glutamate  (intracellular)
   Genes: SAAV_2620
   KEGG R00708

7. acetyl-CoA:L-glutamate N-acetyltransferase (MNXR30582_i), EC 2.1.4.1, 2.3.1.1
   H(+) + CoA + N-acetyl-L-glutamate(2-) <=> acetyl-CoA(4-) + L-glutamate  (intracellular)
   Genes: SAAV_0151
   KEGG R00259

8. N2-Acetyl-L-ornithine:L-glutamate N-acetyltransferase (MNXR33559_i), EC 2.3.1.35
   L-ornithinium(1+) + N-acetyl-L-glutamate(2-) <=> N(2)-acetyl-L-ornithine zwitterion + L-glutamate  (intracellular)
   Genes: SAAV_0151
   KEGG R02282

9. N2-Acetyl-L-ornithine amidohydrolase (MNXR437_i), EC 3.5.1.14, 3.5.1.16
   H2O + N(2)-acetyl-L-ornithine zwitterion <=> L-ornithinium(1+) + acetate  (intracellular)
   Genes: SAAV_0151
   KEGG R00669

10. Carbamoyl-phosphate:L-ornithine carbamoyltransferase (MNXR3940_i), EC 2.1.3.3
   H(+) + L-citrulline zwitterion + phosphate <=> L-ornithinium(1+) + carbamoyl phosphate(2-)  (intracellular)
   Genes: SAAV_1137 or SAAV_2703
   KEGG R01398

11. L-Arginine amidinohydrolase (MNXR780_i), EC 3.5.3.1
   H2O + L-argininium(1+) <=> L-ornithinium(1+) + urea  (intracellular)
   Genes: SAAV_2218
   KEGG R00551

12. L-ornithine ammonia-lyase (cyclizing; L-proline-forming) (MNXR3985_i), EC 4.3.1.12
   L-ornithinium(1+) <=> L-proline + NH4(+)  (intracellular)
   Genes: SAAV_0085 or SAAV_2008
   KEGG R00671

13. Urea amidohydrolase (MNXR5297_i), EC 3.5.1.5
   2 H(+) + urea + H2O <=> CO(2) + 2 NH4(+)  (intracellular)
   Genes: SAAV_2350 or SAAV_2351 or SAAV_2352
   KEGG R00131

14. ATP:carbamate phosphotransferase (MNXR1064_i), EC 2.7.2.2
   2 H(+) + carbamoyl phosphate(2-) + ADP <=> CO(2) + NH4(+) + ATP  (intracellular)
   Genes: SAAV_1138 or SAAV_2701
   KEGG R00150

15. Carbon-dioxide:ammonia ligase (ADP-forming,carbamate-phosphorylating) (MNXR6370_i), EC 6.3.4.16
   3 H(+) + carbamoyl phosphate(2-) + 2 ADP + phosphate <=> CO(2) + NH4(+) + H2O + 2 ATP  (intracellular)
   Genes: SAAV_1138 or SAAV_2701
   KEGG R00149

16. L-Arginine iminohydrolase (MNXR777_i), EC 3.5.3.15, 3.5.3.6
   H2O + L-argininium(1+) <=> NH4(+) + L-citrulline zwitterion  (intracellular)
   Genes: SAAV_2704 or SAAV_1981
   KEGG R00552

17. L-Citrulline:L-aspartate ligase (AMP-forming) (MNXR783_i), EC 6.3.4.5
   H(+) + diphosphate(3-) + AMP + (N(omega)-L-arginino)succinate(1-) <=> L-citrulline zwitterion + ATP + L-aspartate(1-)  (intracellular)
   Genes: SAAV_0922
   KEGG R01954

18. N-(omega)-Hydroxyarginine,NADPH:oxygen oxidoreductase (nitric-oxide-forming) (MNXR55775_i), EC 1.14.13.165, 1.14.13.39
   H(+) + 2 H2O + 2 L-citrulline zwitterion + 2 nitric oxide + NADP(+) <=> 2 H(+) + 2 N(omega)-hydroxyarginine + 2 dioxygen + NADPH  (intracellular)
   Genes: SAAV_1981
   KEGG R00111

19. L-Arginine,NADPH:oxygen oxidoreductase (N-(omega)-hydroxyarginine-forming) (MNXR55774_i), EC 1.14.13.165, 1.14.13.39
   H(+) + dioxygen + NADPH + L-argininium(1+) <=> H(+) + N(omega)-hydroxyarginine + H2O + NADP(+)  (intracellular)
   Genes: SAAV_1981
   KEGG R00558

20. N-acetyl-L-glutamate-5-semialdehyde:NADP+ 5-oxidoreductase (phosphrylating) (MNXR571_i), EC 1.2.1.38
   H(+) + N-acetyl-L-gamma-glutamyl phosphate(3-) + NADPH <=> 2-acetamido-5-oxopentanoate + NADP(+) + phosphate  (intracellular)
   Genes: SAAV_0152
   KEGG R03443

21. L-Proline:NADP+ 5-oxidoreductase (MNXR55820_i), EC 1.5.1.2
   2 H(+) + (S)-1-pyrroline-5-carboxylate + NADPH <=> L-proline + NADP(+)  (intracellular)
   Genes: SAAV_1493 or SAAV_1776
   KEGG R01251

22. trans-4-Hydroxy-L-proline:NADP+ 5-oxidoreductase (MNXR3012_i), EC 1.5.1.12, 1.5.1.2
   H(+) + H(+) + NADPH + 1-pyrroline-3-hydroxy-5-carboxylate <=> NADP(+) + trans-4-hydroxy-L-proline zwitterion  (intracellular)
   Genes: SAAV_1493
   KEGG R03293

23. trans-4-Hydroxy-L-proline:NAD+ 5-oxidoreductase (MNXR3011_i), EC 1.5.1.12, 1.5.1.2
   H(+) + H(+) + NADH(2-) + 1-pyrroline-3-hydroxy-5-carboxylate <=> NAD(+) + trans-4-hydroxy-L-proline zwitterion  (intracellular)
   Genes: SAAV_1493
   KEGG R03291

24. trans-4-Hydroxy-L-proline:(acceptor) oxidoreductase (MNXR59472_i), EC 1.5.-.-, 1.5.1.12, 1.5.99.8
   H(+) + FADH2 + 1-pyrroline-3-hydroxy-5-carboxylate <=> trans-4-hydroxy-L-proline zwitterion + FAD  (intracellular)
   Genes: SAAV_1493
   KEGG R03295

25. L-Proline:NAD+ 5-oxidoreductase (MNXR4062_i), EC 1.5.1.2, 1.5.99.8
   H(+) + H(+) + NADH(2-) + (S)-1-pyrroline-5-carboxylate <=> L-proline + NAD(+)  (intracellular)
   Genes: SAAV_1493 or SAAV_1776
   KEGG R01248

26. L-1-Pyrroline-3-hydroxy-5-carboxylate:NAD+ oxidoreductase (MNXR26532_i), EC 1.5.1.-, 1.5.1.12
   2 H2O + NAD(+) + 1-pyrroline-3-hydroxy-5-carboxylate <=> H(+) + NADH(2-) + 4-hydroxy-L-glutamate(1-)  (intracellular)
   Genes: SAAV_2620
   KEGG R04444

27. L-1-Pyrroline-3-hydroxy-5-carboxylate:NADP+ oxidoreductase (MNXR26535_i), EC 1.5.1.12
   2 H2O + NADP(+) + 1-pyrroline-3-hydroxy-5-carboxylate <=> H(+) + 4-hydroxy-L-glutamate(1-) + NADPH  (intracellular)
   Genes: SAAV_2620
   KEGG R04445

28. L-erythro-4-Hydroxyglutamate:NAD+ oxidoreductase (MNXR54919_i), EC 1.5.1.12, 1.5.99.8
   H2O + L-4-hydroxyglutamate semialdehyde + NAD(+) <=> 2 H(+) + NADH(2-) + 4-hydroxy-L-glutamate(1-)  (intracellular)
   Genes: SAAV_2620 or SAAV_1776
   KEGG R05051

29. D-Aspartate:2-oxoglutarate aminotransferase (MNXR59767_i), EC 2.6.1.21
   4-hydroxy-L-glutamate(1-) + oxaloacetate <=> D-4-hydroxy-2-oxoglutarate + D-aspartate(1-)  (intracellular)
   Genes: SAAV_1760
   KEGG R05053

30. L-erythro-4-hydroxyglutamate:2-oxoglutarate aminotransferase (MNXR59766_i), EC 2.6.1.1, 2.6.1.23
   2-oxoglutarate + 4-hydroxy-L-glutamate(1-) <=> L-glutamate + D-4-hydroxy-2-oxoglutarate  (intracellular)
   Genes: SAAV_1760
   KEGG R05052

31. L-Glutamine amidohydrolase (MNXR32746_i), EC 1.4.1.13, 1.4.7.1, 3.5.1.2, 3.5.1.38, 4.3.3.6, 6.3.5.4, 6.3.5.5
   H2O + L-glutamine zwitterion <=> NH4(+) + L-glutamate  (intracellular)
   Genes: SAAV_1283
   KEGG R00256

32. L-Glutamate:NADP+ oxidoreductase (deaminating) (MNXR33333_i), EC 1.4.1.13, 1.4.1.2, 1.4.1.3, 1.4.1.4
   H2O + NADP(+) + L-glutamate <=> H(+) + NH4(+) + 2-oxoglutarate + NADPH  (intracellular)
   Genes: SAAV_0414 or SAAV_0415 or SAAV_0919
   KEGG R00248

33. 4-aminobutanal:NAD+ 1-oxidoreductase (MNXR337_i), EC 1.2.1.-, 1.2.1.19, 1.2.1.3
   H2O + 4-ammoniobutanal + NAD(+) <=> 2 H(+) + NADH(2-) + 4-aminobutanoate  (intracellular)
   Genes: SAAV_0135 or SAAV_1988 or SAAV_2177
   KEGG R02549

34. 4-Aminobutyraldehyde:NAD+ oxidoreductase (MNXR14923_i), EC 1.2.1.3
   H2O + 4-ammoniobutanal + NADP(+) <=> 2 H(+) + 4-aminobutanoate + NADPH  (intracellular)
   Genes: SAAV_0135 or SAAV_1988 or SAAV_2177
   KEGG R01986

35. N4-Acetylaminobutanal:NAD+ oxidoreductase (MNXR3689_i), EC 1.2.1.3
   2 H(+) + NADH(2-) + 4-acetamidobutanoate <=> 4-acetamidobutanal + H2O + NAD(+)  (intracellular)
   Genes: SAAV_0135 or SAAV_1988 or SAAV_2177
   KEGG R05050

36. L-proline:(acceptor) oxidoreductase (MNXR56693_i), EC 1.5.99.8
   H(+) + AH2 + (S)-1-pyrroline-5-carboxylate <=> L-proline + an oxidized electron acceptor  (intracellular)
   Genes: SAAV_1776 or SAAV_1493
   KEGG R01253

37. L-Arginine,NADPH:oxygen oxidoreductase (nitric-oxide-forming) (MNXR7577_i), EC 1.14.13.165, 1.14.13.39
   4 H2O + 2 L-citrulline zwitterion + 2 nitric oxide + 3 NADP(+) <=> H(+) + 4 dioxygen + 3 NADPH + 2 L-argininium(1+)  (intracellular)
   Genes: SAAV_1981 or SAAV_2704
   KEGG R00557

38. 2-(Nomega-L-arginino)succinate arginine-lyase (fumarate-forming) (MNXR782_i), EC 4.3.2.1
   L-argininium(1+) + fumarate(2-) <=> (N(omega)-L-arginino)succinate(1-)  (intracellular)
   Genes: SAAV_0921
   KEGG R01086

39. ATP:N-acetyl-L-glutamate 5-phosphotransferase (MNXR382_i), EC 2.7.2.8
   ATP + N-acetyl-L-glutamate(2-) <=> N-acetyl-L-gamma-glutamyl phosphate(3-) + ADP  (intracellular)
   Genes: SAAV_0150
   KEGG R02649

Genes: SAAV_2350, SAAV_2351, SAAV_2352, SAAV_1138, SAAV_2701, SAAV_0922, SAAV_0921, SAAV_0919, SAAV_0414, SAAV_0415, SAAV_1283, SAAV_2620, SAAV_1137, SAAV_2703, SAAV_2218, SAAV_0151, SAAV_0150, SAAV_0152, SAAV_0153, SAAV_0918, SAAV_1493, SAAV_1776, SAAV_1760, SAAV_1981, SAAV_0135, SAAV_1988, SAAV_2177, SAAV_2704, SAAV_0085, SAAV_2008